A KEGG organism pathway
Organism: Podarcis muralis (common wall lizard) (Eukaryotes > Animals > Reptiles > Squamata) (part 12 of 13)
Derived from the reference map by orthology, which does not show that the pathway is active here.

Further reactions
- CMP-N-trimethyl-2-aminoethylphosphonate <=> Diacylglyceryl-N-trimethyl-2-aminoethylphosphonate. CMP-N-trimethyl-2-aminoethylphosphonate + 1,2-Diacyl-sn-glycerol <=> CMP + Diacylglyceryl-N-trimethyl-2-aminoethylphosphonate (R04922, EC 2.7.8.2). Catalysed by diacylglycerol cholinephosphotransferase: CHPT1; choline/ethanolamine phosphotransferase: CEPT1.
- beta-D-Fructose 2,6-bisphosphate <=> beta-D-Fructose 6-phosphate. beta-D-Fructose 2,6-bisphosphate + H2O <=> beta-D-Fructose 6-phosphate + Orthophosphate (R02731, EC 3.1.3.46). Catalysed by 6-phosphofructo-2-kinase / fructose-2,6-biphosphatase 3: PFKFB3 (114605940); fructose-2,6-bisphosphatase: TIGAR (114596927).
- beta-D-Fructose 6-phosphate <=> alpha-D-Glucose 6-phosphate. alpha-D-Glucose 6-phosphate <=> beta-D-Fructose 6-phosphate (R02740, EC 5.3.1.9). Catalysed by glucose-6-phosphate isomerase: GPI.
- 2-Deoxy-D-ribose 1-phosphate <=> 2-Deoxy-D-ribose 5-phosphate (R02749, EC 5.4.2.7). Catalysed by phosphoglucomutase / phosphopentomutase: PGM2.
- 2-Deoxy-D-ribose 5-phosphate <=> D-Glyceraldehyde 3-phosphate. 2-Deoxy-D-ribose 5-phosphate <=> D-Glyceraldehyde 3-phosphate + Acetaldehyde (R01066, EC 4.1.2.4). Catalysed by deoxyribose-phosphate aldolase: DERA (114605267).
- 2-Deoxy-D-ribose 5-phosphate <=> Deoxyribose. 2-Deoxy-D-ribose 5-phosphate + ADP <=> Deoxyribose + ATP (R02750, EC 2.7.1.15). Catalysed by ribokinase: RBKS.
- 3-Oxoacyl-[acyl-carrier protein] <=> (3R)-3-Hydroxyacyl-[acyl-carrier protein]. (3R)-3-Hydroxyacyl-[acyl-carrier protein] + NADP+ <=> 3-Oxoacyl-[acyl-carrier protein] + NADPH + H+ (R02767, EC 1.1.1.-). Catalysed by carbonyl reductase 4 / 3-oxoacyl-[acyl-carrier protein] reductase beta subunit: CBR4.
- (3R)-3-Hydroxyacyl-[acyl-carrier protein] <=> trans-2,3-Dehydroacyl-[acyl-carrier protein]. (3R)-3-Hydroxyacyl-[acyl-carrier protein] <=> trans-2,3-Dehydroacyl-[acyl-carrier protein] + H2O (R10208, EC 4.2.1.-). Catalysed by 3-hydroxyacyl-thioester dehydratase, animal type: HTD2.
- P1,P4-Bis(5'-xanthosyl) tetraphosphate <=> XTP. P1,P4-Bis(5'-xanthosyl) tetraphosphate + H2O <=> XTP + Xanthosine 5'-phosphate (R02805, EC 3.6.1.17). Catalysed by bis(5'-nucleosidyl)-tetraphosphatase: NUDT2.
- XTP <=> Xanthosine 5'-phosphate. XTP + H2O <=> Xanthosine 5'-phosphate + Diphosphate (R02720, EC 3.6.1.66). Catalysed by XTP/dITP diphosphohydrolase: ITPA.
- 21-Deoxycortisol <=> Cortisol. 21-Deoxycortisol + [Reduced NADPH---hemoprotein reductase] + Oxygen <=> Cortisol + [Oxidized NADPH---hemoprotein reductase] + H2O (R02838, EC 1.14.14.16). Catalysed by steroid 21-monooxygenase: CYP21A2.
- 5-Hydroxyindoleacetaldehyde <=> Serotonin. Serotonin + H2O + Oxygen <=> 5-Hydroxyindoleacetaldehyde + Ammonia + Hydrogen peroxide (R02908, EC 1.4.3.4). Catalysed by monoamine oxidase: MAOB, 114596153.
- Pantetheine <=> Pantetheine 4'-phosphate. ATP + Pantetheine <=> ADP + Pantetheine 4'-phosphate (R02971, EC 2.7.1.33). Catalysed by type II pantothenate kinase: 114592114, PANK1, PANK2.
- Pantetheine <=> Pantothenate. Pantetheine + H2O <=> Pantothenate + Cysteamine (R02973, EC 3.5.1.92). Catalysed by pantetheine hydrolase: 114594152, 114594153.
- Leukotriene B4 <=> Leukotriene A4. Leukotriene A4 + H2O <=> Leukotriene B4 (R03057, EC 3.3.2.6). Catalysed by leukotriene-A4 hydrolase: LTA4H (114605927).
- Leukotriene A4 <=> 5(S)-HPETE. 5(S)-HPETE <=> Leukotriene A4 + H2O (R03058, EC 1.13.11.34). Catalysed by arachidonate 5-lipoxygenase: ALOX5 (114601080).
- 5(S)-HPETE <=> Arachidonate. Arachidonate + Oxygen <=> 5(S)-HPETE (R01595, EC 1.13.11.34). Catalysed by arachidonate 5-lipoxygenase: ALOX5.
- 5(S)-HPETE <=> 5(S)-HETE. 2 Glutathione + 5(S)-HPETE <=> Glutathione disulfide + 5(S)-HETE + H2O (R07034, EC 1.11.1.12). Catalysed by phospholipid-hydroperoxide glutathione peroxidase: GPX4.
- Leukotriene C4 <=> Leukotriene A4. Leukotriene A4 + Glutathione <=> Leukotriene C4 (R03059, EC 4.4.1.20). Catalysed by leukotriene-C4 synthase: LTC4S (114591332).
- 3-Mercaptolactate <=> Mercaptopyruvate. 3-Mercaptolactate + NAD+ <=> Mercaptopyruvate + NADH + H+ (R03104, EC 1.1.1.27). Catalysed by L-lactate dehydrogenase: 114598828, LDHB.
- N-Formyl-L-aspartate <=> L-Aspartate. N-Formyl-L-aspartate + H2O <=> Formate + L-Aspartate (R00526, EC 3.5.1.15). Catalysed by aspartoacylase: ASPA.
- 4-Trimethylammoniobutanal <=> 4-Trimethylammoniobutanoate. 4-Trimethylammoniobutanal + NAD+ + H2O <=> 4-Trimethylammoniobutanoate + NADH + H+ (R03283, EC 1.2.1.3, 1.2.1.47). Catalysed by aldehyde dehydrogenase (NAD+): ALDH3A2, ALDH2, ALDH16A1; aldehyde dehydrogenase family 9 member A1: ALDH9A1; aldehyde dehydrogenase family 7 member A1: ALDH7A1, 114606885.
- 4-Trimethylammoniobutanoate <=> Carnitine. 4-Trimethylammoniobutanoate + 2-Oxoglutarate + Oxygen <=> Carnitine + Succinate + CO2 (R02397, EC 1.14.11.1). Catalysed by gamma-butyrobetaine dioxygenase: BBOX1 (114597153).
- Pseudouridine <=> Pseudouridine 5'-phosphate. ATP + Pseudouridine <=> ADP + Pseudouridine 5'-phosphate (R03315, EC 2.7.1.83). Catalysed by pseudouridylate synthase / pseudouridine kinase: 114605551.
- D-myo-Inositol 1,3-bisphosphate <=> Inositol 1-phosphate. D-myo-Inositol 1,3-bisphosphate + H2O <=> Inositol 1-phosphate + Orthophosphate (R03330, EC 3.1.3.64). Catalysed by myotubularin: MTM1.
- Protein lysine <=> Procollagen 5-hydroxy-L-lysine. Protein lysine + 2-Oxoglutarate + Oxygen <=> Procollagen 5-hydroxy-L-lysine + Succinate + CO2 (R03376, EC 1.14.11.4). Catalysed by procollagen-lysine,2-oxoglutarate 5-dioxygenase 1: PLOD1 (114602878); procollagen-lysine,2-oxoglutarate 5-dioxygenase 2: PLOD2 (114597849); lysyl hydroxylase/galactosyltransferase/glucosyltransferase: PLOD3 (114581701).
- Procollagen 5-hydroxy-L-lysine <=> 5-(D-Galactosyloxy)-L-lysine-procollagen. UDP-alpha-D-galactose + Procollagen 5-hydroxy-L-lysine <=> UDP + 5-(D-Galactosyloxy)-L-lysine-procollagen (R03380, EC 2.4.1.50). Catalysed by collagen beta-1,O-galactosyltransferase: COLGALT1 (114592865), COLGALT2 (114598496); lysyl hydroxylase/galactosyltransferase/glucosyltransferase: PLOD3.
- L-Hydroxylysine <=> 5-Phosphooxy-L-lysine. GTP + L-Hydroxylysine <=> GDP + 5-Phosphooxy-L-lysine (R03378, EC 2.7.1.81). Catalysed by hydroxylysine kinase: HYKK (114604490).
- 5-Phosphooxy-L-lysine <=> L-2-Aminoadipate 6-semialdehyde. 5-Phosphooxy-L-lysine + H2O <=> L-2-Aminoadipate 6-semialdehyde + Ammonia + Orthophosphate (R10270, EC 4.2.3.134). Catalysed by 5-phosphonooxy-L-lysine phospho-lyase: PHYKPL (114591310).
- 1-(1-Alkenyl)-sn-glycero-3-phosphoethanolamine <=> sn-Glycero-3-phosphoethanolamine. 1-(1-Alkenyl)-sn-glycero-3-phosphoethanolamine + H2O <=> Aldehyde + sn-Glycero-3-phosphoethanolamine (R03415, EC 3.3.2.2). Catalysed by alkenylglycerophosphocholine hydrolase: TMEM86B (114583743), TMEM86A (114598862).
- N6,N6,N6-Trimethyl-L-lysine <=> (3S)-3-Hydroxy-N6,N6,N6-trimethyl-L-lysine. N6,N6,N6-Trimethyl-L-lysine + 2-Oxoglutarate + Oxygen <=> (3S)-3-Hydroxy-N6,N6,N6-trimethyl-L-lysine + Succinate + CO2 (R03451, EC 1.14.11.8). Catalysed by trimethyllysine dioxygenase: TMLHE (114589071).
- 1D-myo-Inositol 3,4,5,6-tetrakisphosphate <=> 1D-myo-Inositol 1,3,4,5,6-pentakisphosphate. ATP + 1D-myo-Inositol 3,4,5,6-tetrakisphosphate <=> ADP + 1D-myo-Inositol 1,3,4,5,6-pentakisphosphate (R03479, EC 2.7.1.134). Catalysed by inositol-1,3,4-trisphosphate 5/6-kinase / inositol-tetrakisphosphate 1-kinase: ITPK1.
- Phylloquinone <=> Vitamin K1 epoxide. Phylloquinone + Oxidized dithiothreitol + H2O <=> Vitamin K1 epoxide + Dithiothreitol (R03511, EC 1.17.4.4). Catalysed by vitamin-K-epoxide reductase (warfarin-sensitive): VKORC1 (114582862), 114582863, VKORC1L1 (114585928).
- Vitamin K1 epoxide <=> Phylloquinol. Gla protein + Vitamin K1 epoxide + H2O <=> Gla protein precursor + Phylloquinol + CO2 + Oxygen (R05144, EC 4.1.1.90). Catalysed by vitamin K-dependent gamma-carboxylase: GGCX (114602665).
- Carbamate <=> Carbamoyl phosphate. ATP + Carbamate <=> ADP + Carbamoyl phosphate (R01395, EC 6.3.5.5). Catalysed by carbamoyl-phosphate synthase / aspartate carbamoyltransferase / dihydroorotase: CAD.
- L-Selenocysteine <=> L-Alanine + Hydrogen selenide. L-Selenocysteine + Reduced acceptor <=> Hydrogen selenide + L-Alanine + Acceptor (R03599, EC 4.4.1.16). Catalysed by selenocysteine lyase: SCLY (114597669).
- Hydrogen selenide <=> Selenophosphoric acid. ATP + Hydrogen selenide + H2O <=> AMP + Selenophosphoric acid + Orthophosphate (R03595, EC 2.7.9.3). Catalysed by selenide, water dikinase: 114588196, SEPHS1 (114605030).
- Selenophosphoric acid <=> L-Selenocysteinyl-tRNA(Sec). O-Phosphoseryl-tRNA(Sec) + Selenophosphoric acid + H2O <=> L-Selenocysteinyl-tRNA(Sec) + 2 Orthophosphate (R08224, EC 2.9.1.2). Catalysed by O-phospho-L-seryl-tRNASec:L-selenocysteinyl-tRNA synthase: SEPSECS (114603934).
- Linoleate <=> Phosphatidylcholine. Phosphatidylcholine + H2O <=> 1-Acyl-sn-glycero-3-phosphocholine + Linoleate (R07064, EC 3.1.1.4). Catalysed by secretory phospholipase A2: PLA2G10, PROCA1, PLA2G3, PLA2G1B, 114595831, PLA2G12B, 114602319, 114602320, 114602934, 114602936, 114602953, PLA2G12A; phospholipase B1, membrane-associated: PLB1; cytosolic phospholipase A2: 114581922, 114582080, 114582346, 114582772, 114582942, 114584040, 114585925, 114588340, 114589436, 114594233, 114594260, 114594270, 114594287, PLA2G4F, PLA2G4A; HRAS-like suppressor 3: 114586303, 114586305.
- Glutaminyl-tRNA <=> L-Glutamine. ATP + L-Glutamine + tRNA(Gln) <=> AMP + Diphosphate + Glutaminyl-tRNA (R03652, EC 6.1.1.18). Catalysed by glutaminyl-tRNA synthetase: QARS1 (114591913).
- L-Dopachrome <=> 5,6-Dihydroxyindole-2-carboxylate (R03673, EC 5.3.3.12). Catalysed by dopachrome tautomerase: DCT (114596563).
- 5,6-Dihydroxyindole-2-carboxylate <=> 5,6-Indolequinone-2-carboxylic acid. 2 5,6-Dihydroxyindole-2-carboxylate + Oxygen <=> 2 5,6-Indolequinone-2-carboxylic acid + 2 H2O (R08965, EC 1.14.18.-). Catalysed by tyrosinase-related protein 1: TYRP1 (114587614).
- 5,6-Dihydroxyindole <=> Indole-5,6-quinone. 2 5,6-Dihydroxyindole + Oxygen <=> 2 Indole-5,6-quinone + 2 H2O (R04884, EC 1.14.18.1). Catalysed by tyrosinase: TYR.
- 2-Dehydro-3-deoxy-L-fuconate <=> L-Fuconate. L-Fuconate <=> 2-Dehydro-3-deoxy-L-fuconate + H2O (R03688, EC 4.2.1.68). Catalysed by L-fuconate dehydratase: ENOSF1 (114600704).
- Aminoacetone <=> Methylglyoxal. Aminoacetone + H2O + Oxygen <=> Methylglyoxal + Ammonia + Hydrogen peroxide (R02529, EC 1.4.3.21, 1.4.3.4). Catalysed by monoamine oxidase: MAOB, 114596153; primary-amine oxidase: 114581941, AOC2, 114598145.
- Linoleoyl-CoA <=> gamma-Linolenoyl-CoA. Linoleoyl-CoA + 2 Ferrocytochrome b5 + Oxygen + 2 H+ <=> gamma-Linolenoyl-CoA + 2 Ferricytochrome b5 + 2 H2O (R03814, EC 1.14.19.3). Catalysed by acyl-CoA 6-desaturase (Delta-6 desaturase): 114600538.
- Phylloquinone <=> Phylloquinol. Phylloquinone + NADH + H+ <=> Phylloquinol + NAD+ (R03816, EC 1.6.5.2). Catalysed by NAD(P)H dehydrogenase (quinone): NQO1.
- Tryparedoxin <=> Tryparedoxin disulfide. 2'-Deoxyribonucleoside diphosphate + Tryparedoxin disulfide + H2O <=> Ribonucleoside diphosphate + Tryparedoxin (R08363, EC 1.17.4.1). Catalysed by ribonucleoside-diphosphate reductase subunit M1: RRM1; ribonucleoside-diphosphate reductase subunit M2: RRM2, RRM2B.
- Protein lysine <=> Protein N6-methyl-L-lysine. Protein lysine + S-Adenosyl-L-methionine <=> Protein N6-methyl-L-lysine + S-Adenosyl-L-homocysteine (R03875, EC 2.1.1.354, 2.1.1.355, 2.1.1.356, 2.1.1.357, 2.1.1.359, 2.1.1.360, 2.1.1.361, 2.1.1.364, 2.1.1.367, 2.1.1.370, 2.1.1.371, 2.1.1.60). Catalysed by [histone H3]-lysine9 N-methyltransferase (ecotropic virus integration site 1 protein): MECOM (114597957); [histone H3]-lysine4 N-trimethyltransferase ASH1L: ASH1L (114586229); [histone H3]-lysine4 N-trimethyltransferase MLL1: KMT2A (114585722); [histone H3]-lysine4 N-trimethyltransferase MLL2: KMT2D (114587663); [histone H3]-lysine4 N-trimethyltransferase MLL3: KMT2C (114607001); [histone H3]-lysine4 N-trimethyltransferase MLL5: KMT2E (114605818); [histone H3]-lysine9 N-trimethyltransferase SUV39H: SUV39H1 (114588136); [histone H3]-lysine9 N-trimethyltransferase EHMT: EHMT1 (114589035), EHMT2 (114592073); [histone H3]-lysine4 N-trimethyltransferase SETD1: SETD1A (114582823), SETD1B (114586200); [histone H3]-lysine36 N-trimethyltransferase: SETD2 (114607160); [histone H3]-lysine36 N-dimethyltransferase NSD2: NSD2 (114596957); [histone H3]-lysine4 N-dimethyltransferase / [histone H3]-lysine27 N-dimethyltransferase: NSD3 (114585486); [histone H3]-lysine4/36 N-trimethyltransferase SMYD: SMYD1 (114582254), SMYD3 (114594456), SMYD2 (114594675); [histone H3]-lysine79 N-trimethyltransferase: DOT1L (114588420); [histone H4]-lysine20 N-methyltransferase SETD8: KMT5A (114586282); [histone H3]-lysine27 N-trimethyltransferase EZH2: EZH2 (114607413); [histone H3]-lysine4 N-methyltransferase: SETD7 (114604135); [histone H3]-lysine9 N-trimethyltransferase PRDM2: PRDM2 (114602405); [histone H3]-lysine36 N-dimethyltransferase SETMAR: 114591815; [histone H3]-lysine4 N-trimethyltransferase MLL4: KMT2B (114603572); [histone H3]-lysine36 N-dimethyltransferase NSD1: NSD1 (114591437); [histone H3]-lysine27 N-trimethyltransferase EZH1: EZH1 (114581626); [histone H3]-lysine9 N-trimethyltransferase SETDB2: SETDB2 (114593254); calmodulin-lysine N-methyltransferase: CAMKMT (114594739); [histone H4]-lysine20 N-methyltransferase PRDM6: PRDM6 (114606447); [histone H3]-lysine9 N-methyltransferase: PRDM16 (114602574).
- Protein N6-methyl-L-lysine <=> Protein N6,N6-dimethyl-L-lysine. S-Adenosyl-L-methionine + Protein N6-methyl-L-lysine <=> S-Adenosyl-L-homocysteine + Protein N6,N6-dimethyl-L-lysine (R04866, EC 2.1.1.354, 2.1.1.355, 2.1.1.356, 2.1.1.357, 2.1.1.359, 2.1.1.360, 2.1.1.362, 2.1.1.370, 2.1.1.371, 2.1.1.60). Catalysed by [histone H3]-lysine4 N-trimethyltransferase ASH1L: ASH1L; [histone H3]-lysine4 N-trimethyltransferase MLL1: KMT2A; [histone H3]-lysine4 N-trimethyltransferase MLL2: KMT2D; [histone H3]-lysine4 N-trimethyltransferase MLL3: KMT2C; [histone H3]-lysine4 N-trimethyltransferase MLL5: KMT2E; [histone H3]-lysine9 N-trimethyltransferase SUV39H: SUV39H1; [histone H3]-lysine9 N-trimethyltransferase EHMT: EHMT1, EHMT2; [histone H3]-lysine4 N-trimethyltransferase SETD1: SETD1A, SETD1B; [histone H3]-lysine36 N-trimethyltransferase: SETD2; [histone H3]-lysine36 N-dimethyltransferase NSD2: NSD2; [histone H3]-lysine4 N-dimethyltransferase / [histone H3]-lysine27 N-dimethyltransferase: NSD3; [histone H3]-lysine4/36 N-trimethyltransferase SMYD: SMYD1, SMYD3, SMYD2; [histone H3]-lysine79 N-trimethyltransferase: DOT1L; [histone H4]-N-methyl-L-lysine20 N-methyltransferase: KMT5B (114599913), KMT5C (114608036); [histone H3]-lysine27 N-trimethyltransferase EZH2: EZH2; [histone H3]-lysine9 N-trimethyltransferase PRDM2: PRDM2; [histone H3]-lysine36 N-dimethyltransferase SETMAR: 114591815; [histone H3]-lysine4 N-trimethyltransferase MLL4: KMT2B; [histone H3]-lysine36 N-dimethyltransferase NSD1: NSD1; [histone H3]-lysine27 N-trimethyltransferase EZH1: EZH1; [histone H3]-lysine9 N-trimethyltransferase SETDB2: SETDB2; calmodulin-lysine N-methyltransferase: CAMKMT.
- Protein N6,N6-dimethyl-L-lysine <=> Protein N6,N6,N6-trimethyl-L-lysine. S-Adenosyl-L-methionine + Protein N6,N6-dimethyl-L-lysine <=> S-Adenosyl-L-homocysteine + Protein N6,N6,N6-trimethyl-L-lysine (R04867, EC 2.1.1.354, 2.1.1.355, 2.1.1.356, 2.1.1.359, 2.1.1.360, 2.1.1.366, 2.1.1.60). Catalysed by [histone H3]-lysine4 N-trimethyltransferase ASH1L: ASH1L; [histone H3]-lysine4 N-trimethyltransferase MLL1: KMT2A; [histone H3]-lysine4 N-trimethyltransferase MLL2: KMT2D; [histone H3]-lysine4 N-trimethyltransferase MLL3: KMT2C; [histone H3]-lysine4 N-trimethyltransferase MLL5: KMT2E; [histone H3]-lysine9 N-trimethyltransferase SUV39H: SUV39H1; [histone H3]-lysine9 N-trimethyltransferase EHMT: EHMT1, EHMT2; [histone H3]-N6,N6-dimethyl-lysine9 N-methyltransferase: SETDB1 (114586177); [histone H3]-lysine4 N-trimethyltransferase SETD1: SETD1A, SETD1B; [histone H3]-lysine36 N-trimethyltransferase: SETD2; [histone H3]-lysine36 N-dimethyltransferase NSD2: NSD2; [histone H3]-lysine4 N-dimethyltransferase / [histone H3]-lysine27 N-dimethyltransferase: NSD3; [histone H3]-lysine4/36 N-trimethyltransferase SMYD: SMYD1, SMYD3, SMYD2; [histone H3]-lysine79 N-trimethyltransferase: DOT1L; [histone H3]-lysine27 N-trimethyltransferase EZH2: EZH2; [histone H3]-lysine9 N-trimethyltransferase PRDM2: PRDM2; [histone H3]-lysine4 N-trimethyltransferase MLL4: KMT2B; [histone H3]-lysine36 N-dimethyltransferase NSD1: NSD1; [histone H3]-lysine27 N-trimethyltransferase EZH1: EZH1; [histone H3]-lysine9 N-trimethyltransferase SETDB2: SETDB2; calmodulin-lysine N-methyltransferase: CAMKMT.
- Glutaminyl-tRNA <=> L-Glutamyl-tRNA(Gln). Glutaminyl-tRNA + L-Glutamate + Orthophosphate + ADP <=> L-Glutamyl-tRNA(Gln) + L-Glutamine + ATP + H2O (R03905, EC 6.3.5.7). Catalysed by aspartyl-tRNA(Asn)/glutamyl-tRNA(Gln) amidotransferase subunit A: QRSL1 (114594004); aspartyl-tRNA(Asn)/glutamyl-tRNA(Gln) amidotransferase subunit B: GATB (114604659); aspartyl-tRNA(Asn)/glutamyl-tRNA(Gln) amidotransferase subunit C: GATC (114587168).
- Chondroitin <=> Dermatan (R04104, EC 5.1.3.19). Catalysed by chondroitin-glucuronate 5-epimerase: DSE (114594067), DSEL (114600776).
- 3-Hydroxyisovaleryl-CoA <=> 3-Methylcrotonyl-CoA. 3-Hydroxyisovaleryl-CoA <=> 3-Methylcrotonyl-CoA + H2O (R04137, EC 4.2.1.17). Catalysed by enoyl-CoA hydratase: ECHS1; enoyl-CoA hydratase / 3-hydroxyacyl-CoA dehydrogenase / 3,2-trans-enoyl-CoA isomerase: EHHADH; enoyl-CoA hydratase / long-chain 3-hydroxyacyl-CoA dehydrogenase: HADHA.
- 2-Acyl-1-alkyl-sn-glycero-3-phosphate <=> 1-Alkyl-2-acylglycerol. 2-Acyl-1-alkyl-sn-glycero-3-phosphate + H2O <=> 1-Alkyl-2-acylglycerol + Orthophosphate (R04162, EC 3.1.3.4). Catalysed by phospholipid phosphatase: 114587688, PLPP3, PLPP1.
- Globoside <=> alpha-D-Galactosyl-(1->4)-beta-D-galactosyl-(1->4)-beta-D-glucosyl-(1<->1)-ceramide. alpha-D-Galactosyl-(1->4)-beta-D-galactosyl-(1->4)-beta-D-glucosyl-(1<->1)-ceramide + N-Acetyl-D-galactosamine <=> Globoside + H2O (R04184, EC 3.2.1.52). Catalysed by hexosaminidase: HEXA, HEXB.
- alpha-D-Galactosyl-(1->4)-beta-D-galactosyl-(1->4)-beta-D-glucosyl-(1<->1)-ceramide <=> Lactosylceramide. alpha-D-Galactosyl-(1->4)-beta-D-galactosyl-(1->4)-beta-D-glucosyl-(1<->1)-ceramide + H2O <=> D-Galactose + Lactosylceramide (R03618, EC 3.2.1.22). Catalysed by alpha-galactosidase: GLA.
- (2S,3S)-3-Hydroxy-2-methylbutanoyl-CoA <=> 2-Methylacetoacetyl-CoA. (2S,3S)-3-Hydroxy-2-methylbutanoyl-CoA + NAD+ <=> 2-Methylacetoacetyl-CoA + NADH + H+ (R04203, EC 1.1.1.178, 1.1.1.35). Catalysed by 3-hydroxyacyl-CoA dehydrogenase: HADH; enoyl-CoA hydratase / 3-hydroxyacyl-CoA dehydrogenase / 3,2-trans-enoyl-CoA isomerase: EHHADH; 3-hydroxyacyl-CoA dehydrogenase / 3-hydroxy-2-methylbutyryl-CoA dehydrogenase: HSD17B10 (114588150).
- (2S,3S)-3-Hydroxy-2-methylbutanoyl-CoA <=> 2-Methylbut-2-enoyl-CoA. (2S,3S)-3-Hydroxy-2-methylbutanoyl-CoA <=> 2-Methylbut-2-enoyl-CoA + H2O (R04204, EC 4.2.1.17). Catalysed by enoyl-CoA hydratase: ECHS1; enoyl-CoA hydratase / 3-hydroxyacyl-CoA dehydrogenase / 3,2-trans-enoyl-CoA isomerase: EHHADH; enoyl-CoA hydratase / long-chain 3-hydroxyacyl-CoA dehydrogenase: HADHA.
- 2-Methylbut-2-enoyl-CoA <=> (S)-2-Methylbutanoyl-CoA. (S)-2-Methylbutanoyl-CoA + Acceptor <=> 2-Methylbut-2-enoyl-CoA + Reduced acceptor (R03172, EC 1.3.8.1, 1.3.8.5, 1.3.8.7). Catalysed by butyryl-CoA dehydrogenase: ACADS; acyl-CoA dehydrogenase: ACADM; short-chain 2-methylacyl-CoA dehydrogenase: ACADSB.
- 2-Aminoethylphosphonate <=> CMP-2-aminoethylphosphonate. CTP + 2-Aminoethylphosphonate <=> Diphosphate + CMP-2-aminoethylphosphonate (R04247, EC 2.7.7.14). Catalysed by ethanolamine-phosphate cytidylyltransferase: PCYT2.
- CMP-2-aminoethylphosphonate <=> Diacylglyceryl-2-aminoethylphosphonate. CMP-2-aminoethylphosphonate + 1,2-Diacyl-sn-glycerol <=> CMP + Diacylglyceryl-2-aminoethylphosphonate (R04920, EC 2.7.8.1). Catalysed by ethanolaminephosphotransferase: SELENOI; choline/ethanolamine phosphotransferase: CEPT1.
- trans-3-Hydroxy-L-proline <=> 1-Pyrroline-2-carboxylate. trans-3-Hydroxy-L-proline <=> 1-Pyrroline-2-carboxylate + H2O (R04374, EC 4.2.1.77). Catalysed by trans-L-3-hydroxyproline dehydratase: L3HYPDH (114600110).
- 1-(1-Alkenyl)-sn-glycero-3-phosphoethanolamine <=> O-1-Alk-1-enyl-2-acyl-sn-glycero-3-phosphoethanolamine. Acyl-CoA + 1-(1-Alkenyl)-sn-glycero-3-phosphoethanolamine <=> CoA + O-1-Alk-1-enyl-2-acyl-sn-glycero-3-phosphoethanolamine (R04413, EC 2.3.1.121). Catalysed by lysophospholipid acyltransferase: LPCAT4.
- O-1-Alk-1-enyl-2-acyl-sn-glycero-3-phosphoethanolamine <=> 1-Alkyl-2-acylglycerophosphoethanolamine. 1-Alkyl-2-acylglycerophosphoethanolamine + 2 Ferrocytochrome b5 + Oxygen + 2 H+ <=> O-1-Alk-1-enyl-2-acyl-sn-glycero-3-phosphoethanolamine + 2 Ferricytochrome b5 + 2 H2O (R04571, EC 1.14.19.77). Catalysed by plasmanylethanolamine desaturase: PEDS1 (114599632).
- O-1-Alk-1-enyl-2-acyl-sn-glycero-3-phosphoethanolamine <=> 1-Alkenyl-2-acylglycerol. O-1-Alk-1-enyl-2-acyl-sn-glycero-3-phosphoethanolamine + CMP <=> 1-Alkenyl-2-acylglycerol + CDP-ethanolamine (R07384, EC 2.7.8.1). Catalysed by ethanolaminephosphotransferase: SELENOI; choline/ethanolamine phosphotransferase: CEPT1.
- O-1-Alk-1-enyl-2-acyl-sn-glycero-3-phosphoethanolamine <=> 2-Acyl-1-(1-alkenyl)-sn-glycero-3-phosphate. O-1-Alk-1-enyl-2-acyl-sn-glycero-3-phosphoethanolamine + H2O <=> 2-Acyl-1-(1-alkenyl)-sn-glycero-3-phosphate + Ethanolamine (R07385, EC 3.1.4.4). Catalysed by phospholipase D1/2: PLD2, PLD1; phospholipase D3/4: 114586363, PLD3, PLD4.
- Phosphatidylinositol-3,4,5-trisphosphate <=> 1-Phosphatidyl-D-myo-inositol 4,5-bisphosphate. Phosphatidylinositol-3,4,5-trisphosphate + H2O <=> 1-Phosphatidyl-D-myo-inositol 4,5-bisphosphate + Orthophosphate (R04513, EC 3.1.3.67). Catalysed by phosphatidylinositol-3,4,5-trisphosphate 3-phosphatase and dual-specificity protein phosphatase PTEN: PTEN.
- Phosphatidylinositol-3,4,5-trisphosphate <=> 1-Phosphatidyl-D-myo-inositol 4,5-bisphosphate. ATP + 1-Phosphatidyl-D-myo-inositol 4,5-bisphosphate <=> ADP + Phosphatidylinositol-3,4,5-trisphosphate (R04545, EC 2.7.1.153). Catalysed by phosphatidylinositol-4,5-bisphosphate 3-kinase catalytic subunit alpha/beta/delta: 114581855, PIK3CB (114597773), PIK3CA (114598008), PIK3CD (114602471); phosphatidylinositol-4,5-bisphosphate 3-kinase catalytic subunit gamma: PIK3CG (114605819).
- D-Galactosyl-N-acetyl-D-galactosaminyl-(N-acetylneuraminyl)-D-galactosyl-D-glucosylceramide <=> N-Acetyl-D-galactosaminyl-(N-acetylneuraminyl)-D-galactosyl-D-glucosylceramide. D-Galactosyl-N-acetyl-D-galactosaminyl-(N-acetylneuraminyl)-D-galactosyl-D-glucosylceramide + H2O <=> N-Acetyl-D-galactosaminyl-(N-acetylneuraminyl)-D-galactosyl-D-glucosylceramide + D-Galactose (R04633, EC 3.2.1.23). Catalysed by beta-galactosidase: GLB1.
- N-Acetyl-D-galactosaminyl-(N-acetylneuraminyl)-D-galactosyl-D-glucosylceramide <=> GM3. N-Acetyl-D-galactosaminyl-(N-acetylneuraminyl)-D-galactosyl-D-glucosylceramide + H2O <=> GM3 + N-Acetyl-D-galactosamine (R04586, EC 3.2.1.52). Catalysed by hexosaminidase: HEXA, HEXB.
- GM3 <=> Lactosylceramide. Lactosylceramide + N-Acetylneuraminate <=> GM3 + H2O (R03491, EC 3.2.1.18). Catalysed by sialidase-2/3/4: 114592860, NEU3, 114595531, 114595532, NEU4.
- 17alpha,21-Dihydroxy-5beta-pregnane-3,11,20-trione <=> Cortisone. 17alpha,21-Dihydroxy-5beta-pregnane-3,11,20-trione + NADP+ <=> Cortisone + NADPH + H+ (R02893, EC 1.3.1.3). Catalysed by 3-oxo-5-beta-steroid 4-dehydrogenase: AKR1D1.
- Dihydrocortisol <=> Cortisol. Dihydrocortisol + NADP+ <=> Cortisol + NADPH + H+ (R02841, EC 1.3.1.3). Catalysed by 3-oxo-5-beta-steroid 4-dehydrogenase: AKR1D1.
- 21-Deoxycortisol <=> 11beta-Hydroxyprogesterone. 21-Deoxycortisol + [Oxidized NADPH---hemoprotein reductase] + H2O <=> 11beta-Hydroxyprogesterone + [Reduced NADPH---hemoprotein reductase] + Oxygen (R04852, EC 1.14.14.19). Catalysed by steroid 17alpha-monooxygenase / 17alpha-hydroxyprogesterone deacetylase: CYP17A1.
- 5-Hydroxyindoleacetaldehyde <=> 5-Hydroxyindoleacetate. 5-Hydroxyindoleacetaldehyde + NAD+ + H2O <=> 5-Hydroxyindoleacetate + H+ + NADH (R04903, EC 1.2.1.3). Catalysed by aldehyde dehydrogenase (NAD+): ALDH3A2, ALDH2, ALDH16A1; aldehyde dehydrogenase family 9 member A1: ALDH9A1; aldehyde dehydrogenase family 7 member A1: ALDH7A1, 114606885.
- 5-Hydroxyindoleacetaldehyde <=> 5-Hydroxyindoleacetate. 5-Hydroxyindoleacetaldehyde + Oxygen + H2O <=> 5-Hydroxyindoleacetate + Hydrogen peroxide (R04904, EC 1.2.3.1). Catalysed by aldehyde oxidase: 114607773, AOX1.
- 5-Hydroxykynurenamine <=> 4,6-Dihydroxyquinoline. 5-Hydroxykynurenamine + H2O + Oxygen <=> 4,6-Dihydroxyquinoline + Ammonia + Hydrogen peroxide + H2O (R04908, EC 1.4.3.4). Catalysed by monoamine oxidase: MAOB, 114596153.
- 5-Hydroxykynurenamine <=> 5-Hydroxykynurenine. 5-Hydroxykynurenamine + CO2 <=> 5-Hydroxykynurenine (R04909, EC 4.1.1.28). Catalysed by aromatic-L-amino-acid/L-tryptophan decarboxylase: DDC.
- Se-Methyl-L-selenocysteine <=> Methaneselenol. Se-Methyl-L-selenocysteine + H2O <=> Pyruvate + Ammonia + Methaneselenol (R09366, EC 4.4.1.1, 4.4.1.13). Catalysed by kynurenine---oxoglutarate transaminase / cysteine-S-conjugate beta-lyase / glutamine---phenylpyruvate transaminase: KYAT1, KYAT3; cystathionine gamma-lyase: CTH.
- L-Selenocystathionine <=> Selenohomocysteine. L-Selenocystathionine + H2O <=> Selenohomocysteine + Ammonia + Pyruvate (R04941, EC 4.4.1.13). Catalysed by kynurenine---oxoglutarate transaminase / cysteine-S-conjugate beta-lyase / glutamine---phenylpyruvate transaminase: KYAT1, KYAT3.
- Selenohomocysteine <=> L-Selenomethionine. Selenohomocysteine + 5-Methyltetrahydropteroyltri-L-glutamate <=> L-Selenomethionine + Tetrahydropteroyltri-L-glutamate (R09365, EC 2.1.1.13). Catalysed by 5-methyltetrahydrofolate--homocysteine methyltransferase: MTR.
- L-Selenomethionine <=> Methaneselenol. L-Selenomethionine + H2O <=> Methaneselenol + Ammonia + 2-Oxobutanoate (R04770, EC 4.4.1.1). Catalysed by cystathionine gamma-lyase: CTH.
- L-Selenomethionine <=> Selenomethionyl-tRNA(Met). ATP + L-Selenomethionine + tRNA(Met) <=> AMP + Diphosphate + Selenomethionyl-tRNA(Met) (R04773, EC 6.1.1.10). Catalysed by methionyl-tRNA synthetase: MARS2 (114588940), MARS1 (114592936).
- D-Urobilinogen <=> Bilirubin beta-diglucuronide. Bilirubin beta-diglucuronide + 2 H2O + 3 Reduced acceptor <=> D-Urobilinogen + 2 D-Glucuronate + 3 Acceptor (R04979, EC 3.2.1.31). Catalysed by beta-glucuronidase: GUSB.
- GA1 <=> GA2. GA1 + H2O <=> GA2 + D-Galactose (R05112, EC 3.2.1.23). Catalysed by beta-galactosidase: GLB1.
- GA2 <=> Lactosylceramide. GA2 + H2O <=> Lactosylceramide + N-Acetyl-D-galactosamine (R03492, EC 3.2.1.52). Catalysed by hexosaminidase: HEXA, HEXB.
- trans-3-Chloroacrylic acid <=> trans-3-Chloroallyl aldehyde. trans-3-Chloroallyl aldehyde + H2O <=> trans-3-Chloroacrylic acid + 2 H+ (R05237, EC 1.2.1.3). Catalysed by aldehyde dehydrogenase (NAD+): ALDH3A2, ALDH2, ALDH16A1.
- trans-3-Chloroallyl aldehyde <=> trans-3-Chloro-2-propene-1-ol. trans-3-Chloro-2-propene-1-ol + NAD+ <=> trans-3-Chloroallyl aldehyde + NADH + H+ (R05233, EC 1.1.1.1). Catalysed by S-(hydroxymethyl)glutathione dehydrogenase / alcohol dehydrogenase: 114603909.
- cis-3-Chloroacrylic acid <=> cis-3-Chloroallyl aldehyde. cis-3-Chloroallyl aldehyde + H2O <=> cis-3-Chloroacrylic acid + 2 H+ (R05238, EC 1.2.1.3). Catalysed by aldehyde dehydrogenase (NAD+): ALDH3A2, ALDH2, ALDH16A1.
- cis-3-Chloroallyl aldehyde <=> cis-3-Chloro-2-propene-1-ol. cis-3-Chloro-2-propene-1-ol + NAD+ <=> cis-3-Chloroallyl aldehyde + NADH + H+ (R05234, EC 1.1.1.1). Catalysed by S-(hydroxymethyl)glutathione dehydrogenase / alcohol dehydrogenase: 114603909.
- Chloroacetic acid <=> Chloroacetaldehyde. Chloroacetaldehyde + NAD+ + H2O <=> Chloroacetic acid + NADH + H+ (R05286, EC 1.2.1.3). Catalysed by aldehyde dehydrogenase (NAD+): ALDH3A2, ALDH2, ALDH16A1.
- cis-2-Chloro-4-carboxymethylenebut-2-en-1,4-olide <=> 2-Chloromaleylacetate. cis-2-Chloro-4-carboxymethylenebut-2-en-1,4-olide + H2O <=> 2-Chloromaleylacetate (R05511, EC 3.1.1.45). Catalysed by carboxymethylenebutenolidase: 114600090, 114601028.
- Reduced riboflavin <=> Riboflavin. Reduced riboflavin + NADP+ <=> Riboflavin + NADPH + H+ (R05707, EC 1.5.1.30). Catalysed by biliverdin reductase / flavin reductase: BLVRB.
- 1-Phosphatidyl-1D-myo-inositol 3,5-bisphosphate <=> 1-Phosphatidyl-1D-myo-inositol 3-phosphate. ATP + 1-Phosphatidyl-1D-myo-inositol 3-phosphate <=> ADP + 1-Phosphatidyl-1D-myo-inositol 3,5-bisphosphate (R05802, EC 2.7.1.150). Catalysed by 1-phosphatidylinositol-3-phosphate 5-kinase: PIKFYVE (114581976).
- Sialyl-Tn antigen <=> Tn antigen. CMP-N-acetylneuraminate + Tn antigen <=> CMP + Sialyl-Tn antigen (R05911, EC 2.4.3.3). Catalysed by alpha-N-acetylgalactosaminide alpha-2,6-sialyltransferase (sialyltransferase 7A): ST6GALNAC1.
- GT1aalpha <=> GD1a. CMP-N-acetylneuraminate + GD1a <=> CMP + GT1aalpha (R05945). Catalysed by N-acetylgalactosaminide alpha-2,6-sialyltransferase (sialyltransferase 7F): ST6GALNAC6 (114589198).
- GQ1balpha <=> GT1b. CMP-N-acetylneuraminate + GT1b <=> CMP + GQ1balpha (R05951). Catalysed by N-acetylgalactosaminide alpha-2,6-sialyltransferase (sialyltransferase 7F): ST6GALNAC6.
- GD1a <=> GM1b. CMP-N-acetylneuraminate + GM1b <=> CMP + GD1a (R05959, EC 2.4.3.7). Catalysed by N-acetylgalactosaminide alpha-2,6-sialyltransferase (sialyltransferase 7C): ST6GALNAC3; N-acetylgalactosaminide alpha-2,6-sialyltransferase (sialyltransferase 7D): ST6GALNAC4; N-acetylgalactosaminide alpha-2,6-sialyltransferase (sialyltransferase 7E): ST6GALNAC5 (114598837); N-acetylgalactosaminide alpha-2,6-sialyltransferase (sialyltransferase 7F): ST6GALNAC6.
- Forssman antigen <=> Globoside. UDP-N-acetyl-D-galactosamine + Globoside <=> UDP + Forssman antigen (R05965, EC 2.4.1.88). Catalysed by globoside alpha-N-acetylgalactosaminyltransferase: GBGT1.
- Forssman antigen <=> Globoside. H2O + Forssman antigen <=> N-Acetyl-D-galactosamine + Globoside (R05966, EC 3.2.1.49). Catalysed by alpha-N-acetylgalactosaminidase: 114584858, NAGA (114605424).

This pathway is Metabolic pathways - Podarcis muralis (common wall lizard).
KEGG pathway pmua01100
